One subsystem of YT_bin_21_pep (JianfengLiu1/Biohydrogen_GEMs_iMeta), a genome-scale metabolic model of an organism or community that the file does not name: 5 reactions and 3 genes.
The model file names no subsystems; reactions are grouped by the subsystem or pathway that their identifiers have in BiGG, VMH, KEGG or MetaCyc, so a group may be only a fragment of its pathway.

1. 2 Methylprop 2 enoyl CoA  2 Methylbut 2 enoyl CoA, EC 4.2.1.17
   Trans-2-Methylbut-2-enoyl-CoA + H2O → (S)-3-Hydroxy-2-methylbutyryl-CoA  (cytosol)

2. 3 hydroxyacyl CoA dehydrogenase  2 Methylacetoacetyl CoA, EC 1.1.1.178, 1.1.1.35
   (S)-3-Hydroxy-2-methylbutyryl-CoA + NAD+ ⇌ 2-Methyl-3-acetoacetyl-CoA + H+ + NADH  (cytosol)
   Genes: YT_bin_21_GM001177

3. 2-Methylacetyl-CoA thiolase, EC 2.3.1.16, 2.3.1.9
   2-Methyl-3-acetoacetyl-CoA + CoA → Acetyl-CoA + Propanoyl-CoA  (cytosol)
   Genes: YT_bin_21_GM000950

4. 2-oxoisovalerate dehydrogenase (acylating; 4-methyl-2-oxopentaoate), EC 1.2.1.25
   4-Methyl-2-oxopentanoate + CoA + NAD+ ⇌ CO2 + Isovaleryl-CoA + NADH  (cytosol)
   Genes: YT_bin_21_GM000897

5. 2-oxoisovalerate dehydrogenase (acylating; 3-methyl-2-oxobutanoate), EC 1.2.1.25
   3-Methyl-2-oxobutanoate + CoA + NAD+ → CO2 + Isobutyryl-CoA + NADH  (cytosol)
   Genes: YT_bin_21_GM000897

Subsystem: Valine, leucine and isoleucine degradation